Nucleotides and nucleic acids in an organism or community that the file does not name
Subsystem of SRR9274786.asm1 (Gibbons-Lab/2021_microbiome_course_data), a genome-scale metabolic model of an organism or community that the file does not name. It holds 4 reactions and 3 genes.
The model file names no subsystems; reactions are grouped by the subsystem or pathway that their identifiers have in BiGG, VMH, KEGG or MetaCyc, so a group may be only a fragment of its pathway.

- Guanosine 3 phosphate + H2O <=> Guanosine + Phosphate in the cytosol. 3  nucleotidase  guanosine 3  phosphate (EC 3.1.3.6), encoded by k141_407_11.
- ATP + Deoxycytidine => ADP + DCMP + H+ in the cytosol. Deoxycytidine kinase (EC 2.7.1.145, 2.7.1.213, 2.7.1.74), encoded by k141_50_12.
- ATP + N2-Formyl-N1-(5-phospho-D-ribosyl)glycinamide + L-Glutamine + H2O => ADP + 2-(Formamido)-N1-(5-phospho-D-ribosyl)acetamidine + L-Glutamate + 2 H+ + Phosphate in the cytosol. Phosphoribosylformylglycinamidine synthase (EC 6.3.5.3), encoded by k141_267_7.
- 2 H2O + O2 + Urate => Allantoin + CO2 + Hydrogen peroxide in the cytosol. Uricase (EC 1.7.3.3), no gene assigned.

Genes: k141_407_11, k141_50_12, k141_267_7